Cardiolipin Biosynthesis CL(i-12:0/i-17:0/i-17:0/19:0) (SMP0521506)

Organism: Mus musculus
Category: Metabolite Pathway / Metabolic

Description
Cardiolipin (CL) is an important component of the inner mitochondrial membrane where it constitutes about 20% of the total lipid composition. It is essential for the optimal function of numerous enzymes that are involved in mitochondrial energy metabolism (Wikipedia). Cardiolipin biosynthesis occurs mainly in the mitochondria, but there also exists an alternative synthesis route for CDP-diacylglycerol that takes place in the endoplasmic reticulum. This second route may supplement this pathway. All membrane-localized enzymes are coloured dark green in the image. First, dihydroxyacetone phosphate (or glycerone phosphate) from glycolysis is used by the cytosolic enzyme glycerol-3-phosphate dehydrogenase [NAD(+)] to synthesize sn-glycerol 3-phosphate. Second, the mitochondrial outer membrane enzyme glycerol-3-phosphate acyltransferase esterifies an acyl-group to the sn-1 position of sn-glycerol 3-phosphate to form 1-acyl-sn-glycerol 3-phosphate (lysophosphatidic acid or LPA). Third, the enzyme 1-acyl-sn-glycerol-3-phosphate acyltransferase converts LPA into phosphatidic acid (PA or 1,2-diacyl-sn-glycerol 3-phosphate) by esterifying an acyl-group to the sn-2 position of the glycerol backbone. PA is then transferred to the inner mitochondrial membrane to continue cardiolipin synthesis. Fourth, magnesium-dependent phosphatidate cytidylyltransferase catalyzes the conversion of PA into CDP-diacylglycerol. Fifth, CDP-diacylglycerol--glycerol-3-phosphate 3-phosphatidyltransferase synthesizes phosphatidylglycerophosphate (PGP). Sixth, phosphatidylglycerophosphatase and protein-tyrosine phosphatase dephosphorylates PGP to form phosphatidylglycerol (PG). Last, cardiolipin synthase catalyzes the synthesis of cardiolipin by transferring a phosphatidyl group from a second CDP-diacylglycerol to PG. It requires a divalent metal cation cofactor.

Proteins
Glycerol-3-phosphate dehydrogenase [NAD(+)], cytoplasmic (Gpd1, P13707); 1-Acyl-sn-glycerol-3-phosphate acyltransferase epsilon (Agpat5, Q9D1E8); Phosphatidate cytidylyltransferase 2 (Cds2, Q99L43); CDP-diacylglycerol--glycerol-3-phosphate 3-phosphatidyltransferase, mitochondrial (Pgs1, Q8BHF7); Phosphatidylglycerophosphatase and protein-tyrosine phosphatase 1 (Ptpmt1, Q66GT5)

Metabolites
CDP-DG(i-12:0/i-17:0); Cytidine monophosphate; Cytidine triphosphate; Dihydroxyacetone phosphate; Glycerol 3-phosphate; Isododecanoyl-CoA; Isoheptadecanoyl-CoA; LysoPA(i-12:0/0:0); NAD; NADH; PA(i-12:0/i-17:0); PG(16:0/16:0); PGP(i-12:0/i-17:0)

Reactions among these elements
1. Dihydroxyacetone phosphate + NADH => Glycerol 3-phosphate + NAD; catalysed by Glycerol-3-phosphate dehydrogenase [NAD(+)], cytoplasmic (Gpd1)
2. Isododecanoyl-CoA + Glycerol 3-phosphate => Coenzyme A + LysoPA(i-12:0/0:0); catalysed by Glycerol-3-phosphate acyltransferase
3. LysoPA(i-12:0/0:0) + Isoheptadecanoyl-CoA => PA(i-12:0/i-17:0) + Coenzyme A; catalysed by 1-Acyl-sn-glycerol-3-phosphate acyltransferase epsilon
4. Cytidine triphosphate + PA(i-12:0/i-17:0) => Pyrophosphate + CDP-DG(i-12:0/i-17:0); catalysed by Phosphatidate cytidylyltransferase 2
5. CDP-DG(i-12:0/i-17:0) + Glycerol 3-phosphate => PGP(i-12:0/i-17:0) + Cytidine monophosphate; catalysed by CDP-diacylglycerol--glycerol-3-phosphate 3-phosphatidyltransferase, mitochondrial

References
PMID 3027100, PMID 3755721, PMID 3015943, PMID 1721057, PMID 16682971, PMID 16141072